AGORA2 Mitsuokella jalaludinii DSM 13811: Transport, periplasmatic (part 2 of 2)
Organism: Mitsuokella jalaludinii DSM 13811
281 reactions.
Reactions are grouped by the subsystem they have in other AGORA2 strains.

138. Guanine diffusion extracellular to periplasm
   Guanine [extracellular] <-> Guanine [periplasm]

139. guanine transport in via proton symport, periplasmatic
   Guanine [periplasm] + H+ [periplasm] -> Guanine [cytoplasm] + H+ [cytoplasm]

140. Water diffusion extracellular to periplasm
   H2O [extracellular] <-> H2O [periplasm]

141. H2O Transport via Diffusion, periplasmatic
   H2O [periplasm] <-> H2O [cytoplasm]

142. Mercury (Hg+2) ABC transporter, periplasmatic
   ATP [cytoplasm] + H2O [cytoplasm] + Hg2+ [cytoplasm] -> ADP [cytoplasm] + H+ [cytoplasm] + Hg2+ [periplasm] + phosphate [cytoplasm]

143. Hg2+ diffusion extracellular to periplasm
   Hg2+ [extracellular] <-> Hg2+ [periplasm]

144. L-histidine diffusion extracellular to periplasm
   L-histidine [extracellular] <-> L-histidine [periplasm]

145. L-histidine reversible transport via proton symport, periplasmatic
   H+ [periplasm] + L-histidine [periplasm] <-> H+ [cytoplasm] + L-histidine [cytoplasm]

146. Hypoxanthine diffusion extracellular to periplasm
   Hypoxanthine [extracellular] <-> Hypoxanthine [periplasm]

147. Hypoxanthine transport irreversible, periplasmatic
   Hypoxanthine [periplasm] -> Hypoxanthine [cytoplasm]

148. proton diffusion extracellular to periplasm
   H+ [extracellular] <-> H+ [periplasm]

149. L-isoleucine diffusion extracellular to periplasm
   L-isoleucine [extracellular] <-> L-isoleucine [periplasm]

150. L-isoleucine transport via ABC system, periplasmatic
   ATP [cytoplasm] + H2O [cytoplasm] + L-isoleucine [periplasm] -> ADP [cytoplasm] + H+ [cytoplasm] + L-isoleucine [cytoplasm] + phosphate [cytoplasm]

151. L-isoleucine reversible transport via proton symport, periplasmatic
   H+ [periplasm] + L-isoleucine [periplasm] <-> H+ [cytoplasm] + L-isoleucine [cytoplasm]

152. myo-inositol diffusion extracellular to periplasm
   myo-inositol [extracellular] <-> myo-inositol [periplasm]

153. Transport of Inositol via Proton Symport, periplasmatic
   H+ [periplasm] + myo-inositol [periplasm] <-> H+ [cytoplasm] + myo-inositol [cytoplasm]

154. D-lactate diffusion extracellular to periplasm
   D-lactate [extracellular] <-> D-lactate [periplasm]

155. D-Lactate Transport via Proton Symport, periplasmatic
   H+ [periplasm] + D-lactate [periplasm] <-> H+ [cytoplasm] + D-lactate [cytoplasm]

156. L-lactate diffusion extracellular to periplasm
   L-lactate [extracellular] <-> L-lactate [periplasm]

157. L-Lactate Reversible Transport via Proton Symport, periplasmatic
   H+ [periplasm] + L-lactate [periplasm] <-> H+ [cytoplasm] + L-lactate [cytoplasm]

158. Lactose diffusion extracellular to periplasm
   Lactose [extracellular] <-> Lactose [periplasm]

159. lactose transport via ABC system (import), periplasmatic
   ATP [cytoplasm] + H2O [cytoplasm] + Lactose [periplasm] -> ADP [cytoplasm] + H+ [cytoplasm] + Lactose [cytoplasm] + phosphate [cytoplasm]

160. L-leucine diffusion extracellular to periplasm
   L-leucine [extracellular] <-> L-leucine [periplasm]

161. L-leucine transport via ABC system, periplasmatic
   ATP [cytoplasm] + H2O [cytoplasm] + L-leucine [periplasm] -> ADP [cytoplasm] + H+ [cytoplasm] + L-leucine [cytoplasm] + phosphate [cytoplasm]

162. L-leucine reversible transport via proton symport, periplasmatic
   H+ [periplasm] + L-leucine [periplasm] <-> H+ [cytoplasm] + L-leucine [cytoplasm]

163. Maltose diffusion extracellular to periplasm
   Maltose [extracellular] <-> Maltose [periplasm]

164. maltose transport via ABC system, periplasmatic, EC 3.6.3.19
   ATP [cytoplasm] + H2O [cytoplasm] + Maltose [periplasm] -> ADP [cytoplasm] + H+ [cytoplasm] + Maltose [cytoplasm] + phosphate [cytoplasm]

165. maltose transport via PEP:Pyr PTS, periplasmatic
   Maltose [periplasm] + Phosphoenolpyruvate [cytoplasm] -> Maltose 6-phosphate [cytoplasm] + Pyruvate [cytoplasm]

166. (S)-malate(2-) diffusion extracellular to periplasm
   L-malate [extracellular] <-> L-malate [periplasm]

167. na1[c]/malate symporter, periplasmatic
   L-malate [periplasm] + Sodium [periplasm] <-> L-malate [cytoplasm] + Sodium [cytoplasm]

168. L malate transport in via proton symport, periplasmatic
   H+ [periplasm] + L-malate [periplasm] -> H+ [cytoplasm] + L-malate [cytoplasm]

169. mannotriose (beta-1,4) diffusion extracellular to periplasm
   mannotriose (beta-1,4) [extracellular] <-> mannotriose (beta-1,4) [periplasm]

170. mannotriose transport via ABC transporter, periplasmatic
   ATP [cytoplasm] + H2O [cytoplasm] + mannotriose (beta-1,4) [periplasm] -> ADP [cytoplasm] + H+ [cytoplasm] + mannotriose (beta-1,4) [cytoplasm] + phosphate [cytoplasm]

171. D-Mannose diffusion extracellular to periplasm
   D-Mannose [extracellular] <-> D-Mannose [periplasm]

172. mannose transport via ABC transporter, periplasmatic
   ATP [cytoplasm] + H2O [cytoplasm] + D-Mannose [periplasm] -> ADP [cytoplasm] + H+ [cytoplasm] + D-Mannose [cytoplasm] + phosphate [cytoplasm]

173. D-mannose transport via PEP:Pyr PTS, periplasmatic
   D-Mannose [periplasm] + Phosphoenolpyruvate [cytoplasm] -> D-Mannose 6-phosphate [cytoplasm] + Pyruvate [cytoplasm]

174. Melibiose diffusion extracellular to periplasm
   Melibiose [extracellular] <-> Melibiose [periplasm]

175. melibiose transport via ABC system (import), periplasmatic
   ATP [cytoplasm] + H2O [cytoplasm] + Melibiose [periplasm] -> ADP [cytoplasm] + H+ [cytoplasm] + Melibiose [cytoplasm] + phosphate [cytoplasm]

176. L-methionyl-L-alanine diffusion extracellular to periplasm
   L-methionyl-L-alanine [extracellular] <-> L-methionyl-L-alanine [periplasm]

177. L-methionyl-L-alanine transport via ABC system, periplasmatic
   ATP [cytoplasm] + H2O [cytoplasm] + L-methionyl-L-alanine [periplasm] -> ADP [cytoplasm] + H+ [cytoplasm] + L-methionyl-L-alanine [cytoplasm] + phosphate [cytoplasm]

178. L-methionine-R-sulfoxide diffusion extracellular to periplasm
   L-methionine-R-sulfoxide [extracellular] <-> L-methionine-R-sulfoxide [periplasm]

179. L-methionine R-oxide transport via ABC system, periplasmatic
   ATP [cytoplasm] + H2O [cytoplasm] + L-methionine-R-sulfoxide [periplasm] -> ADP [cytoplasm] + H+ [cytoplasm] + L-methionine-R-sulfoxide [cytoplasm] + phosphate [cytoplasm]

180. L-Methionine Sulfoxide diffusion extracellular to periplasm
   L-Methionine Sulfoxide [extracellular] <-> L-Methionine Sulfoxide [periplasm]

181. L-methionine S-oxide transport via ABC system, periplasmatic
   ATP [cytoplasm] + H2O [cytoplasm] + L-Methionine Sulfoxide [periplasm] -> ADP [cytoplasm] + H+ [cytoplasm] + L-Methionine Sulfoxide [cytoplasm] + phosphate [cytoplasm]

182. D-Methionine diffusion extracellular to periplasm
   D-Methionine [extracellular] <-> D-Methionine [periplasm]

183. D-methionine transport via ABC system, periplasmatic
   ATP [cytoplasm] + H2O [cytoplasm] + D-Methionine [periplasm] -> ADP [cytoplasm] + H+ [cytoplasm] + D-Methionine [cytoplasm] + phosphate [cytoplasm]

184. L-methionine diffusion extracellular to periplasm
   L-methionine [extracellular] <-> L-methionine [periplasm]

185. L-methionine transport via ABC system, periplasmatic
   ATP [cytoplasm] + H2O [cytoplasm] + L-methionine [periplasm] -> ADP [cytoplasm] + H+ [cytoplasm] + L-methionine [cytoplasm] + phosphate [cytoplasm]

186. magnesium diffusion extracellular to periplasm
   magnesium [extracellular] <-> magnesium [periplasm]

187. magnesium transport via ABC system, periplasmatic
   ATP [cytoplasm] + H2O [cytoplasm] + magnesium [periplasm] -> ADP [cytoplasm] + H+ [cytoplasm] + magnesium [cytoplasm] + phosphate [cytoplasm]

188. Menaquinone Secretion/ Uptake (Menaquinone 8), periplasmatic
   Menaquinone 8 [cytoplasm] <-> Menaquinone 8 [periplasm]

189. Menaquinone 8 diffusion extracellular to periplasm
   Menaquinone 8 [extracellular] <-> Menaquinone 8 [periplasm]

190. Mn2+ diffusion extracellular to periplasm
   Mn2+ [extracellular] <-> Mn2+ [periplasm]

191. manganese transport in via proton symport, periplasmatic
   H+ [periplasm] + Mn2+ [periplasm] -> H+ [cytoplasm] + Mn2+ [cytoplasm]

192. D-Mannitol diffusion extracellular to periplasm
   D-Mannitol [extracellular] <-> D-Mannitol [periplasm]

193. mannitol transport via PEP:Pyr PTS, periplasmatic
   D-Mannitol [periplasm] + Phosphoenolpyruvate [cytoplasm] -> D-Mannitol 1-phosphate [cytoplasm] + Pyruvate [cytoplasm]

194. Sodium diffusion extracellular to periplasm
   Sodium [extracellular] <-> Sodium [periplasm]

195. sodium transport out via proton antiport, periplasmatic
   H+ [periplasm] + Sodium [cytoplasm] -> H+ [cytoplasm] + Sodium [periplasm]

196. Transport of Ammonium ion, periplasmatic
   Ammonium [periplasm] <-> Ammonium [cytoplasm]

197. Ammonium diffusion extracellular to periplasm
   Ammonium [extracellular] <-> Ammonium [periplasm]

198. NMN diffusion extracellular to periplasm
   NMN [extracellular] <-> NMN [periplasm]

199. NMN permease, periplasmatic
   NMN [periplasm] -> NMN [cytoplasm]

200. Nitrite diffusion extracellular to periplasm
   Nitrite [extracellular] <-> Nitrite [periplasm]

201. nitrite transport in via proton symport, irreversible, periplasmatic
   H+ [periplasm] + Nitrite [periplasm] -> H+ [cytoplasm] + Nitrite [cytoplasm]

202. Nitrate diffusion extracellular to periplasm
   Nitrate [extracellular] <-> Nitrate [periplasm]

203. nitrate transport in via proton symport, periplasmatic
   H+ [periplasm] + Nitrate [periplasm] -> H+ [cytoplasm] + Nitrate [cytoplasm]

204. O2 diffusion extracellular to periplasm
   O2 [extracellular] <-> O2 [periplasm]

205. O2 Transport (Diffusion), periplasmatic
   O2 [periplasm] <-> O2 [cytoplasm]

206. octadecanoate (n-C18:0) diffusion extracellular to periplasm
   octadecanoate (n-C18:0) [extracellular] <-> octadecanoate (n-C18:0) [periplasm]

207. Octadecanoate transport via proton symport, periplasmatic
   H+ [periplasm] + octadecanoate (n-C18:0) [periplasm] -> H+ [cytoplasm] + octadecanoate (n-C18:0) [cytoplasm]

208. Lead diffusion extracellular to periplasm
   Lead [extracellular] <-> Lead [periplasm]

209. Lead (Pb+2) ABC transporter, periplasmatic
   ATP [cytoplasm] + H2O [cytoplasm] + Lead [cytoplasm] -> ADP [cytoplasm] + H+ [cytoplasm] + Lead [periplasm] + phosphate [cytoplasm]

210. Protoheme diffusion extracellular to periplasm
   Protoheme [extracellular] <-> Protoheme [periplasm]

211. Heme transport via ABC system, periplasmatic
   ATP [cytoplasm] + H2O [cytoplasm] + Protoheme [periplasm] -> ADP [cytoplasm] + H+ [cytoplasm] + Protoheme [cytoplasm] + phosphate [cytoplasm]

212. L-phenylalanine diffusion extracellular to periplasm
   L-phenylalanine [extracellular] <-> L-phenylalanine [periplasm]

213. L-phenylalanine reversible transport via proton symport, periplasmatic
   H+ [periplasm] + L-phenylalanine [periplasm] <-> H+ [cytoplasm] + L-phenylalanine [cytoplasm]

214. phosphate transport via ABC system, periplasmatic
   ATP [cytoplasm] + H2O [cytoplasm] + phosphate [periplasm] -> ADP [cytoplasm] + H+ [cytoplasm] + 2 phosphate [cytoplasm]

215. Transport of Orthophosphate, periplasmatic
   H+ [periplasm] + phosphate [periplasm] <-> H+ [cytoplasm] + phosphate [cytoplasm]

216. hydrogenphosphate diffusion extracellular to periplasm
   phosphate [extracellular] <-> phosphate [periplasm]

217. (R)-Pantothenate diffusion extracellular to periplasm
   (R)-Pantothenate [extracellular] <-> (R)-Pantothenate [periplasm]

218. Pantothenate sodium symporter, periplasmatic
   Sodium [periplasm] + (R)-Pantothenate [periplasm] -> Sodium [cytoplasm] + (R)-Pantothenate [cytoplasm]

219. Diphosphate exporter, periplasmatic
   Diphosphate [cytoplasm] -> Diphosphate [periplasm]

220. Diphosphate diffusion extracellular to periplasm
   Diphosphate [extracellular] <-> Diphosphate [periplasm]

221. L-proline diffusion extracellular to periplasm
   L-proline [extracellular] <-> L-proline [periplasm]

222. proline transporter, periplasmatic
   Sodium [periplasm] + L-proline [periplasm] <-> Sodium [cytoplasm] + L-proline [cytoplasm]

223. Putrescine diffusion extracellular to periplasm
   Putrescine [extracellular] <-> Putrescine [periplasm]

224. Putrescine-ABC transport, periplasmatic, EC 3.6.3.31
   ATP [cytoplasm] + H2O [cytoplasm] + Putrescine [periplasm] -> ADP [cytoplasm] + H+ [cytoplasm] + phosphate [cytoplasm] + Putrescine [cytoplasm]

225. Pyridoxamine diffusion extracellular to periplasm
   Pyridoxamine [extracellular] <-> Pyridoxamine [periplasm]

226. Pyridoxamine transport via ECF transporter, periplasmatic
   ATP [cytoplasm] + H2O [cytoplasm] + Pyridoxamine [periplasm] -> ADP [cytoplasm] + H+ [cytoplasm] + phosphate [cytoplasm] + Pyridoxamine [cytoplasm]

227. Pyridoxine diffusion extracellular to periplasm
   Pyridoxine [extracellular] <-> Pyridoxine [periplasm]

228. Pyridoxine transport via ECF transporter, periplasmatic
   ATP [cytoplasm] + H2O [cytoplasm] + Pyridoxine [periplasm] -> ADP [cytoplasm] + H+ [cytoplasm] + phosphate [cytoplasm] + Pyridoxine [cytoplasm]

229. Pyridoxal diffusion extracellular to periplasm
   Pyridoxal [extracellular] <-> Pyridoxal [periplasm]

230. Pyridoxal transport via ECF transporter, periplasmatic
   ATP [cytoplasm] + H2O [cytoplasm] + Pyridoxal [periplasm] -> ADP [cytoplasm] + H+ [cytoplasm] + phosphate [cytoplasm] + Pyridoxal [cytoplasm]

231. Ubiquinone-8 uptake via ABC transporter, periplasmatic
   ATP [cytoplasm] + H2O [cytoplasm] + Ubiquinone-8 [periplasm] -> ADP [cytoplasm] + H+ [cytoplasm] + phosphate [cytoplasm] + Ubiquinone-8 [cytoplasm]

232. Ubiquinone-8 diffusion extracellular to periplasm
   Ubiquinone-8 [extracellular] <-> Ubiquinone-8 [periplasm]

233. Raffinose diffusion extracellular to periplasm
   Raffinose [extracellular] <-> Raffinose [periplasm]

234. raffinose transport via ABC system (import), periplasmatic
   ATP [cytoplasm] + H2O [cytoplasm] + Raffinose [periplasm] -> ADP [cytoplasm] + H+ [cytoplasm] + phosphate [cytoplasm] + Raffinose [cytoplasm]

235. D-ribose diffusion extracellular to periplasm
   D-ribose [extracellular] <-> D-ribose [periplasm]

236. D-ribose transport via ABC system, periplasmatic, EC 3.6.3.17
   ATP [cytoplasm] + H2O [cytoplasm] + D-ribose [periplasm] -> ADP [cytoplasm] + H+ [cytoplasm] + phosphate [cytoplasm] + D-ribose [cytoplasm]

237. D-ribose transport out via ABC system, periplasmatic
   ATP [cytoplasm] + H2O [cytoplasm] + D-ribose [cytoplasm] -> ADP [cytoplasm] + H+ [cytoplasm] + phosphate [cytoplasm] + D-ribose [periplasm]

238. Salicin diffusion extracellular to periplasm
   Salicin [extracellular] <-> Salicin [periplasm]

239. salicin transport via PEP:Pyr PTS, periplasmatic
   Phosphoenolpyruvate [cytoplasm] + Salicin [periplasm] -> Pyruvate [cytoplasm] + Salicin 6-phosphate [cytoplasm]

240. D-glucitol diffusion extracellular to periplasm
   D-glucitol [extracellular] <-> D-glucitol [periplasm]

241. D sorbitol transport via PEPPyr PTS, periplasmatic
   Phosphoenolpyruvate [cytoplasm] + D-glucitol [periplasm] -> Pyruvate [cytoplasm] + D-Sorbitol 6-phosphate [cytoplasm]

242. L-serine diffusion extracellular to periplasm
   L-serine [extracellular] <-> L-serine [periplasm]

243. L-serine reversible transport via proton symport, periplasmatic
   H+ [periplasm] + L-serine [periplasm] <-> H+ [cytoplasm] + L-serine [cytoplasm]

244. Siroheme diffusion extracellular to periplasm
   Siroheme [extracellular] <-> Siroheme [periplasm]

245. Siroheme transport via ABC system, periplasmatic
   ATP [cytoplasm] + H2O [cytoplasm] + Siroheme [periplasm] -> ADP [cytoplasm] + H+ [cytoplasm] + phosphate [cytoplasm] + Siroheme [cytoplasm]

246. sulfate diffusion extracellular to periplasm
   sulfate [extracellular] <-> sulfate [periplasm]

247. sulfate transport in via proton symport, periplasmatic
   H+ [periplasm] + sulfate [periplasm] <-> H+ [cytoplasm] + sulfate [cytoplasm]

248. Spermidine diffusion extracellular to periplasm
   Spermidine [extracellular] <-> Spermidine [periplasm]

249. spermidine transport via ABC system, periplasmatic, EC 3.6.3.31
   ATP [cytoplasm] + H2O [cytoplasm] + Spermidine [periplasm] -> ADP [cytoplasm] + H+ [cytoplasm] + phosphate [cytoplasm] + Spermidine [cytoplasm]

250. starch, structure 1 (1,6-{7[1,4-Glc], 4[1,4-Glc]}) diffusion extracellular to periplasm
   starch, structure 1 (1,6-{7[1,4-Glc], 4[1,4-Glc]}) [extracellular] <-> starch, structure 1 (1,6-{7[1,4-Glc], 4[1,4-Glc]}) [periplasm]

251. starch, structure 2 (1,6-{2[1,4-Glc], [1,4-Glc]}) diffusion extracellular to periplasm
   starch, structure 2 (1,6-{2[1,4-Glc], [1,4-Glc]}) [extracellular] <-> starch, structure 2 (1,6-{2[1,4-Glc], [1,4-Glc]}) [periplasm]

252. Stachyose diffusion extracellular to periplasm
   Stachyose [extracellular] <-> Stachyose [periplasm]

253. stachyose transport via ABC system (import), periplasmatic
   ATP [cytoplasm] + H2O [cytoplasm] + Stachyose [periplasm] -> ADP [cytoplasm] + H+ [cytoplasm] + phosphate [cytoplasm] + Stachyose [cytoplasm]

254. Succinate diffusion extracellular to periplasm
   Succinate [extracellular] <-> Succinate [periplasm]

255. succinate transport via proton symport, periplasmatic
   H+ [periplasm] + Succinate [periplasm] <-> H+ [cytoplasm] + Succinate [cytoplasm]

256. Sucrose diffusion extracellular to periplasm
   Sucrose [extracellular] <-> Sucrose [periplasm]

257. sucrose transport via PEP:Pyr PTS, periplasmatic
   Phosphoenolpyruvate [cytoplasm] + Sucrose [periplasm] -> Pyruvate [cytoplasm] + Sucrose 6-phosphate [cytoplasm]

258. Taurine diffusion extracellular to periplasm
   Taurine [extracellular] <-> Taurine [periplasm]

259. taurine transport via ABC system, periplasmatic, EC 3.6.3.36
   ATP [cytoplasm] + H2O [cytoplasm] + Taurine [periplasm] -> ADP [cytoplasm] + H+ [cytoplasm] + phosphate [cytoplasm] + Taurine [cytoplasm]

260. Thiamin diffusion extracellular to periplasm
   Thiamin [extracellular] <-> Thiamin [periplasm]

261. Thiamine Transport in via Proton Antiport, periplasmatic
   H+ [cytoplasm] + Thiamin [periplasm] <-> H+ [periplasm] + Thiamin [cytoplasm]

262. Thymidine diffusion extracellular to periplasm
   Thymidine [extracellular] <-> Thymidine [periplasm]

263. Thymidine Transport in via Proton Symport Reversible, periplasmatic
   H+ [periplasm] + Thymidine [periplasm] <-> H+ [cytoplasm] + Thymidine [cytoplasm]

264. Trehalose diffusion extracellular to periplasm
   Trehalose [extracellular] <-> Trehalose [periplasm]

265. trehalose transport via PEP:Pyr PTS, periplasmatic, EC 2.7.1.69
   Phosphoenolpyruvate [cytoplasm] + Trehalose [periplasm] -> Pyruvate [cytoplasm] + alpha,alpha-Trehalose 6-phosphate [cytoplasm]

266. L-tryptophan diffusion extracellular to periplasm
   L-tryptophan [extracellular] <-> L-tryptophan [periplasm]

267. L-tryptophan reversible transport via proton symport, periplasmatic
   H+ [periplasm] + L-tryptophan [periplasm] <-> H+ [cytoplasm] + L-tryptophan [cytoplasm]

268. tetradecanoate (n-C14:0) diffusion extracellular to periplasm
   tetradecanoate (n-C14:0) [extracellular] <-> tetradecanoate (n-C14:0) [periplasm]

269. Tetradecanoate transport via proton symport, periplasmatic
   H+ [periplasm] + tetradecanoate (n-C14:0) [periplasm] -> H+ [cytoplasm] + tetradecanoate (n-C14:0) [cytoplasm]

270. L-tyrosine diffusion extracellular to periplasm
   L-tyrosine [extracellular] <-> L-tyrosine [periplasm]

271. L-tyrosine reversible transport via proton symport, periplasmatic
   H+ [periplasm] + L-tyrosine [periplasm] <-> H+ [cytoplasm] + L-tyrosine [cytoplasm]

272. uracil diffusion extracellular to periplasm
   uracil [extracellular] <-> uracil [periplasm]

273. uracil transport in via proton symport, periplasmatic
   H+ [periplasm] + uracil [periplasm] -> H+ [cytoplasm] + uracil [cytoplasm]

274. L-valine diffusion extracellular to periplasm
   L-valine [extracellular] <-> L-valine [periplasm]

275. L-valine transport via ABC system, periplasmatic
   ATP [cytoplasm] + H2O [cytoplasm] + L-valine [periplasm] -> ADP [cytoplasm] + H+ [cytoplasm] + phosphate [cytoplasm] + L-valine [cytoplasm]

276. L-valine reversible transport via proton symport, periplasmatic
   H+ [periplasm] + L-valine [periplasm] <-> H+ [cytoplasm] + L-valine [cytoplasm]

277. Xanthine diffusion extracellular to periplasm
   Xanthine [extracellular] <-> Xanthine [periplasm]

278. xanthine transport in via proton symport, periplasmatic
   H+ [periplasm] + Xanthine [periplasm] -> H+ [cytoplasm] + Xanthine [cytoplasm]

279. aldehydo-D-xylose diffusion extracellular to periplasm
   aldehydo-D-xylose [extracellular] <-> aldehydo-D-xylose [periplasm]

280. D-xylose transport via ABC system, periplasmatic
   ATP [cytoplasm] + H2O [cytoplasm] + aldehydo-D-xylose [periplasm] -> ADP [cytoplasm] + H+ [cytoplasm] + phosphate [cytoplasm] + aldehydo-D-xylose [cytoplasm]

281. D-Xylose Reversible Transport, periplasmatic
   aldehydo-D-xylose [periplasm] <-> aldehydo-D-xylose [cytoplasm]